Path2Models BMID000000140838: Thiamine metabolism
Organism: Coprothermobacter proteolyticus (strain ATCC 35245 / DSM 5265 / BT)
11 reactions and 11 genes.
The model assigns no subsystems; reactions are grouped by the KEGG pathway of their KEGG reaction, so a group may be only a fragment of its pathway. Arrows are two-way because the pipeline did not curate directions.

1. ATP:thiamine-diphosphate phosphotransferase, EC 2.7.4.15, 2.7.6.2
   Thiamin triphosphate + ADP <=> ATP + Thiamine diphosphate  (intracellular)
   Genes: COPRO5265_1142
   KEGG R00616

2. ATP:thiamine diphosphotransferase, EC 2.7.6.2
   H(+) + AMP + Thiamine diphosphate <=> ATP + Thiamine  (intracellular)
   Genes: COPRO5265_1142
   KEGG R00619

3. Thiamin-triphosphate phosphohydrolase, EC 3.6.1.28
   Thiamin triphosphate + H2O <=> H(+) + Thiamine diphosphate + phosphate  (intracellular)
   Genes: COPRO5265_1142
   KEGG R00618

4. ATP:thiamin-phosphate phosphotransferase, EC 2.7.4.16
   ATP + thiamine(1+) monophosphate(2-) <=> ADP + Thiamine diphosphate  (intracellular)
   Genes: MetaCyc_GH7M_1482_MONOMER
   KEGG R00617

5. L-cysteine:[ThiI] sulfurtransferase, EC 2.8.1.7
   L-cysteine zwitterion + [Enzyme]-cysteine <=> L-alanine zwitterion + [Enzyme]-S-sulfanylcysteine  (intracellular)
   Genes: COPRO5265_1170
   KEGG R07460

6. ATP:4-methyl-5-(2-hydroxyethyl)-thiazole 2-phosphotransferase, EC 2.7.1.50
   H(+) + ADP + 4-methyl-5-(2-phosphonatooxyethyl)thiazole(2-) <=> ATP + 5-(2-hydroxyethyl)-4-methylthiazole  (intracellular)
   Genes: COPRO5265_0005 or MetaCyc_GH7M_5_MONOMER
   KEGG R04448

7. ATP:4-amino-2-methyl-5-phosphomethylpyrimidine phosphotransferase, EC 2.7.4.7
   2-Methyl-4-amino-5-hydroxymethylpyrimidine diphosphate + ADP <=> ATP + 4-amino-2-methyl-5-phosphonatomethylpyrimidine(2-)  (intracellular)
   Genes: COPRO5265_0004 or MetaCyc_GH7M_4_MONOMER
   KEGG R04509

8. ATP:4-amino-5-hydroxymethyl-2-methylpyrimidine 5-phosphotransferase, EC 2.7.1.49
   H(+) + ADP + 4-amino-2-methyl-5-phosphonatomethylpyrimidine(2-) <=> ATP + 4-amino-5-hydroxymethyl-2-methylpyrimidine  (intracellular)
   Genes: COPRO5265_0004 or MetaCyc_GH7M_4_MONOMER
   KEGG R03471

9. 2-methyl-4-amino-5-hydroxymethylpyrimidine-diphosphate:4-methyl-5-(2-phosphoethyl)-thiazole 2-methyl-4-aminopyridine-5-methenyltransferase, EC 2.5.1.3
   H(+) + 2-Methyl-4-amino-5-hydroxymethylpyrimidine diphosphate + 4-methyl-5-(2-phosphonatooxyethyl)thiazole(2-) <=> diphosphate(3-) + thiamine(1+) monophosphate(2-)  (intracellular)
   Genes: COPRO5265_0006 or MetaCyc_GH7M_6_MONOMER
   KEGG R03223

10. 1-Deoxy-D-xylulose-5-phosphate pyruvate-lyase (carboxylating), EC 2.2.1.7
   H(+) + pyruvate + D-glyceraldehyde 3-phosphate <=> CO(2) + 1-deoxy-D-xylulose 5-phosphate(2-)  (intracellular)
   Genes: COPRO5265_0777 or MetaCyc_GH7M_770_MONOMER
   KEGG R05636

11. 2-(2-carboxy-4-methylthiazol-5-yl)ethyl phosphate isomerase, EC 5.3.99.10
   2-(2-carboxy-4-methylthiazol-5-yl)ethyl phosphate <=> (R,Z)- 2-(2-carboxy-4-methylthiazol-5(2H)-ylidene)ethyl phosphate  (intracellular)
   Genes: MetaCyc_GH7M_6_MONOMER
   KEGG R09977

Genes: COPRO5265_1142, COPRO5265_1170, COPRO5265_0005, MetaCyc_GH7M_5_MONOMER, COPRO5265_0004, MetaCyc_GH7M_4_MONOMER, COPRO5265_0006, MetaCyc_GH7M_6_MONOMER, COPRO5265_0777, MetaCyc_GH7M_770_MONOMER, MetaCyc_GH7M_1482_MONOMER